One subsystem of AGORA2 Streptococcus mutans A9, a genome-scale metabolic model of Streptococcus mutans A9, version 2.01: 7 reactions and 8 genes.

1. N-acetylglutamate synthase, EC 2.3.1.1
   Acetyl-CoA + L-glutamate → N-acetyl-L-glutamate(2-) + CoA + H+  (cytosol)
   Genes: SMU54_RS05160

2. N-acetyl-g-glutamyl-phosphate reductase, EC 1.2.1.38
   2-acetamido-5-oxopentanoate + NADP+ + phosphate ⇌ N-acetyl-L-gamma-glutamyl phosphate(3-) + H+ + NADPH  (cytosol)
   Genes: SMU54_RS05155 or argC [WP_002268819.1]

3. L-Glutamate 5-Semialdehyde Dehydratase (Spontaneous)
   L-Glutamate 5-semialdehyde → 1-Pyrroline-5-carboxylate + H2O + H+  (cytosol)

4. Glycine Amidinotransferase, Cytosolic, EC 2.1.4.1
   L-arginine + Glycine ⇌ guanidinoacetic acid + Ornithine  (cytosol)
   Genes: SMU54_RS03895

5. ornithine carbamoyltransferase, EC 2.1.3.3
   Carbamoyl phosphate + Ornithine ⇌ L-citrulline + H+ + phosphate  (cytosol)
   Genes: SMU54_RS04640 or WP_002280682.1

6. Ornithine Decarboxylase, EC 4.1.1.17
   H+ + Ornithine → CO2 + Putrescine  (cytosol)
   Genes: WP_002262554.1 or SMU54_RS05465

7. Spermidine Synthase, EC 2.5.1.16
   S-Adenosylmethioninamine + Putrescine → 5-Methylthioadenosine + H+ + Spermidine  (cytosol)

Subsystem: Urea cycle